Riboflavin metabolism in an organism or community that the file does not name
Subsystem of S49_minglc_871_04-11-2021 (andreas-wagner-uzh/community-assembly-2022), a genome-scale metabolic model of an organism or community that the file does not name. It holds 3 reactions.
The model file names no subsystems; reactions are grouped by the subsystem or pathway that their identifiers have in BiGG, VMH, KEGG or MetaCyc, so a group may be only a fragment of its pathway.

1. GTP 7,8-8,9-dihydrolase (pyrophosphate-forming) (R00425)
   3 H2O + GTP => PPi + for + 25drapp  (cytosol)

2. 3,4-Dihydroxy-2-butanone 4-phosphate synthase (R07281)
   ru5p-D => for + db4p  (cytosol)

3. 6,7-Dimethyl-8-(1-D-ribityl)lumazine:6,7-dimethyl-8-(1-D-ribityl) (R04457)
   4r5au + db4p => 2 H2O + Phosphate + dmlz  (cytosol)